Path2Models BMID000000142180: Citrate cycle (TCA cycle)
Organism: Lactobacillus casei W56
17 reactions and 18 genes.
The model assigns no subsystems; reactions are grouped by the KEGG pathway of their KEGG reaction, so a group may be only a fragment of its pathway. Arrows are two-way because the pipeline did not curate directions.

reaction | equation | compartment | EC | gene rule | PMID
Succinate:ubiquinone oxidoreductase | succinate(2-) + Ubiquinone <-> Ubiquinol + fumarate(2-) | intracellular | 1.3.5.1 | BN194_03490 | -
(S)-malate hydro-lyase (fumarate-forming) | H2O + fumarate(2-) <-> (S)-malate | intracellular | 4.2.1.2 | BN194_25340 | -
pyruvate:thiamin diphosphate acetaldehydetransferase (decarboxylating) | H(+) + H(+) + pyruvate + Thiamine diphosphate <-> CO(2) + 2-Hydroxyethyl-ThPP | intracellular | 1.2.4.1, 2.2.1.6, 4.1.1.1 | BN194_15080 or BN194_15090 or BN194_20150 or BN194_15100 or BN194_15110 or BN194_16400 | -
R03270 | H(+) + [Dihydrolipoyllysine-residue acetyltransferase] S-acetyldihydrolipoyllysine + Thiamine diphosphate <-> 2-Hydroxyethyl-ThPP + Enzyme N6-(lipoyl)lysine | intracellular | 1.2.4.1 | BN194_15080 or BN194_15090 or BN194_15100 or BN194_15110 or BN194_16400 | -
enzyme N6-(dihydrolipoyl)lysine:NAD+ oxidoreductase | H(+) + NADH(2-) + Enzyme N6-(lipoyl)lysine <-> dihydrolipoylprotein + NAD(+) | intracellular | 1.8.1.4 | BN194_15110 or BN194_16400 or BN194_16380 or BN194_16390 or BN194_15080 or BN194_15090 or BN194_15100 | -
acetyl-CoA:enzyme N6-(dihydrolipoyl)lysine S-acetyltransferase | dihydrolipoylprotein + acetyl-CoA(4-) <-> CoA + [Dihydrolipoyllysine-residue acetyltransferase] S-acetyldihydrolipoyllysine | intracellular | 2.3.1.12 | BN194_15100 or BN194_15080 or BN194_15090 or BN194_15110 or BN194_16400 | -
succinyl-CoA:enzyme N6-(dihydrolipoyl)lysine S-succinyltransferase | dihydrolipoylprotein + succinyl-CoA(5-) <-> CoA + [Dihydrolipoyllysine-residue succinyltransferase] S-succinyldihydrolipoyllysine | intracellular | 2.3.1.61 | BN194_15110 or BN194_16400 | -
R03316 | [Dihydrolipoyllysine-residue succinyltransferase] S-succinyldihydrolipoyllysine + Thiamine diphosphate <-> 3-Carboxy-1-hydroxypropyl-ThPP + Enzyme N6-(lipoyl)lysine | intracellular | 1.2.4.2 | BN194_15110 or BN194_16400 | -
R00621 | 2 H(+) + 2-oxoglutarate + Thiamine diphosphate <-> CO(2) + 3-Carboxy-1-hydroxypropyl-ThPP | intracellular | 1.2.4.2 | BN194_15110 or BN194_16400 | -
ATP:oxaloacetate carboxy-lyase (transphosphorylating;phosphoenolpyruvate-forming) | CO(2) + ADP + phosphoenolpyruvate <-> ATP + oxaloacetate | intracellular | 4.1.1.49 | BN194_20000 | -
Pyruvate:carbon-dioxide ligase (ADP-forming) | pyruvate + ATP + bicarbonate <-> H(+) + oxaloacetate + ADP + phosphate | intracellular | 6.4.1.1 | BN194_15170 or BN194_20290 or BN194_20360 | -
GTP:oxaloacetate carboxy-lyase (adding GTP;phosphoenolpyruvate-forming) | H(+) + oxaloacetate + GTP <-> CO(2) + GDP(2-) + phosphoenolpyruvate | intracellular | 4.1.1.32 | BN194_20000 | -
pyruvate:ferredoxin 2-oxidoreductase (CoA-acetylating) | H(+) + CO(2) + reduced ferredoxin + acetyl-CoA(4-) <-> CoA + oxidized ferredoxin + pyruvate | intracellular | 1.2.7.-, 1.2.7.1 | BN194_15080 or BN194_15090 or BN194_15100 or BN194_15110 or BN194_16080 or BN194_16400 | -
2-oxoglutarate:ferredoxin oxidoreductase (decarboxylating) | 2 H(+) + CO(2) + 2 reduced ferredoxin + succinyl-CoA(5-) <-> CoA + 2 oxidized ferredoxin + 2-oxoglutarate | intracellular | 1.2.7.3 | BN194_15110 or BN194_16400 | -
ITP:oxaloacetate carboxy-lyase (adding ITP; phosphoenolpyruvate-forming) | H(+) + CO(2) + phosphoenolpyruvate + IDP <-> ITP(3-) + oxaloacetate | intracellular | 4.1.1.32, 4.1.1.49 | BN194_20000 | -
acetyl-CoA:oxaloacetate C-acetyltransferase (thioester-hydrolysing) | H2O + acetyl-CoA(4-) + oxaloacetate <-> H(+) + CoA + citrate | intracellular | 2.3.3.1, 2.3.3.3, 4.1.3.7 | BN194_20310 or BN194_20320 or BN194_20330 | -
acetyl-CoA:oxaloacetate C-acetyltransferase [(pro-S)-carboxymethyl-forming, ADP-phosphorylating] | CoA + citrate + ATP <-> acetyl-CoA(4-) + oxaloacetate + ADP + phosphate | intracellular | 2.3.3.8, 4.1.3.6 | BN194_20310 or BN194_20320 or BN194_20330 | -